output_orthofinder_from_UTI89 (PaulineGHG/aucomana): superpathway of 5-aminoimidazole ribonucleotide biosynthesis
Organism: an organism or community that the file does not name
5 reactions and 5 genes.

1. Phosphoribosylamine--glycine ligase (GLYRIBONUCSYN-RXN)
   glycine + 5-phospho-β-D-ribosylamine + ATP -> H+ + ADP + phosphate + N1-(5-phospho-β-D-ribosyl)glycinamide  (cytosol)
   Genes: SF4077

2. phosphoribosylglycinamide formyltransferase 2 (GARTRANSFORMYL2-RXN)
   N1-(5-phospho-β-D-ribosyl)glycinamide + formate + ATP -> H+ + N2-formyl-N1-(5-phospho-β-D-ribosyl)glycinamide + ADP + phosphate  (cytosol)
   Genes: SF1859

3. phosphoribosylformyl-glycineamide synthetase (FGAMSYN-RXN)
   ATP + L-glutamine + N2-formyl-N1-(5-phospho-β-D-ribosyl)glycinamide + H2O -> H+ + L-glutamate + ADP + phosphate + 2-(formamido)-N1-(5-phospho-β-D-ribosyl)acetamidine  (cytosol)
   Genes: SF2604

4. phosphoribosylaminoimidazole synthetase (AIRS-RXN)
   ATP + 2-(formamido)-N1-(5-phospho-β-D-ribosyl)acetamidine -> H+ + ADP + phosphate + 5-amino-1-(5-phospho-β-D-ribosyl)imidazole  (cytosol)
   Genes: SF2543

5. amidophosphoribosyltransferase = PRPP amidotransferase (PRPPAMIDOTRANS-RXN)
   5-phospho-β-D-ribosylamine + L-glutamate + diphosphate <-> 5-phospho-α-D-ribose 1-diphosphate + L-glutamine + H2O  (cytosol)
   Genes: SF2388

Genes: SF2543, SF2604, SF1859, SF4077, SF2388